Ubiquinone and other terpenoid-quinone biosynthesis in Amborella trichopoda
Subsystem of Amborella_trichopoda_SEED_model (dengxiao01/model_contorl), a genome-scale metabolic model of Amborella trichopoda. It holds 21 reactions and 22 genes.
The model file names no subsystems; reactions are grouped by the subsystem or pathway that their identifiers have in BiGG, VMH, KEGG or MetaCyc, so a group may be only a fragment of its pathway.

1. L-Tyrosine:2-oxoglutarate aminotransferase (rxn00527_c0), EC 2.6.1.1, 2.6.1.5, 2.6.1.57
   2-Oxoglutarate + L-Tyrosine <-> L-Glutamate + p-hydroxyphenylpyruvate  (cytosol_0)
   Genes: evm_27.model.AmTr_v1.0_scaffold00109.53 or evm_27.model.AmTr_v1.0_scaffold00026.21 or evm_27.model.AmTr_v1.0_scaffold00010.205 or evm_27.model.AmTr_v1.0_scaffold00170.12

2. 4 Hydroxyphenylpyruvate oxygen oxidoreductase hydroxylating decarboxylating (rxn01827_c0), EC 1.13.11.27
   O2 + p-hydroxyphenylpyruvate -> CO2 + Homogentisate  (cytosol_0)
   Genes: evm_27.model.AmTr_v1.0_scaffold00032.123 or evm_27.model.AmTr_v1.0_scaffold00032.124

3. L-Tyrosine:2-oxoglutarate aminotransferase (rxn00527_d0), EC 2.6.1.1, 2.6.1.5, 2.6.1.57
   2-Oxoglutarate + L-Tyrosine <-> L-Glutamate + p-hydroxyphenylpyruvate  (stroma_0)
   Genes: (evm_27.model.AmTr_v1.0_scaffold00109.53 or evm_27.model.AmTr_v1.0_scaffold00026.21 or evm_27.model.AmTr_v1.0_scaffold00010.205 or evm_27.model.AmTr_v1.0_scaffold00170.12) or evm_27.model.AmTr_v1.0_scaffold00180.22 or (evm_27.model.AmTr_v1.0_scaffold00127.10 or evm_27.model.AmTr_v1.0_scaffold00389.3 or evm_27.model.AmTr_v1.0_scaffold00058.94 or evm_27.model.AmTr_v1.0_scaffold03254.1)

4. 4 Hydroxyphenylpyruvate oxygen oxidoreductase hydroxylating decarboxylating d0 (rxn01827_d0), EC 1.13.11.27
   O2 + p-hydroxyphenylpyruvate -> CO2 + Homogentisate  (stroma_0)
   Genes: evm_27.model.AmTr_v1.0_scaffold00032.123 or evm_27.model.AmTr_v1.0_scaffold00032.124

5. all-trans-nonaprenyl-diphosphate:homogentisate nonaprenyltransferase(decarboxylating) (rxn14085_d0), EC 2.5.1.-, 2.5.1.117
   Homogentisate + Solanesyl diphosphate -> CO2 + PPi + 2-Methyl-6-solanyl-1,4-benzoquinol  (stroma_0)
   Genes: evm_27.model.AmTr_v1.0_scaffold00068.98

6. L-Tyrosine:2-oxoglutarate aminotransferase (rxn00527_m0), EC 2.6.1.1, 2.6.1.5, 2.6.1.57
   2-Oxoglutarate + L-Tyrosine <-> L-Glutamate + p-hydroxyphenylpyruvate  (mitochondria_0)
   Genes: evm_27.model.AmTr_v1.0_scaffold00109.53 or evm_27.model.AmTr_v1.0_scaffold00026.21 or evm_27.model.AmTr_v1.0_scaffold00010.205 or evm_27.model.AmTr_v1.0_scaffold00170.12

7. L-Tyrosine:2-oxoglutarate aminotransferase (rxn00527_x0), EC 2.6.1.1, 2.6.1.5, 2.6.1.57
   2-Oxoglutarate + L-Tyrosine <-> L-Glutamate + p-hydroxyphenylpyruvate  (peroxisome_0)
   Genes: evm_27.model.AmTr_v1.0_scaffold00109.53 or evm_27.model.AmTr_v1.0_scaffold00026.21 or evm_27.model.AmTr_v1.0_scaffold00010.205 or evm_27.model.AmTr_v1.0_scaffold00170.12

8. Chorismate hydroxymutase (rxn01258_d0), EC 5.4.4.2, 5.4.99.6
   Chorismate <-> Isochorismate  (stroma_0)
   Genes: evm_27.model.AmTr_v1.0_scaffold00078.78

9. 2 succinyl 5 enolpyruvyl 6 hydroxy 3 cyclohexene 1 carboxylate synthase d0 (rxn11702_d0), EC 2.2.1.9
   2-Oxoglutarate + H+ + Isochorismate -> CO2 + 2-Succinyl-5-enolpyruvyl-6-hydroxy-3-cyclohexene-1-carboxylate  (stroma_0)
   Genes: evm_27.model.AmTr_v1.0_scaffold00006.206

10. 2-succinyl-6-hydroxy-2,4-cyclohexadiene-1-carboxylate synthase (rxn11703_d0), EC 4.2.99.20
   2-Succinyl-5-enolpyruvyl-6-hydroxy-3-cyclohexene-1-carboxylate -> Pyruvate + SHCHC  (stroma_0)
   Genes: evm_27.model.AmTr_v1.0_scaffold00006.206

11. 1R 6R 6 hydroxy 2 succinylcyclohexa 2 4 diene 1 carboxylate hydrolyase 2 succinylbenzoate forming d0 (rxn02832_d0), EC 4.2.1.113
   SHCHC -> H2O + Succinylbenzoate  (stroma_0)
   Genes: evm_27.model.AmTr_v1.0_scaffold00006.206

12. trans-cinnamate,NADPH:oxygen oxidoreductase (4-hydroxylating) (rxn01611_c0), EC 1.14.13.11
   NADPH + O2 + H+ + (E)-Cinnamate -> H2O + NADP + 4-Coumarate  (cytosol_0)
   Genes: evm_27.model.AmTr_v1.0_scaffold00077.91 or evm_27.model.AmTr_v1.0_scaffold00025.258

13. 4-Coumarate:CoA ligase (AMP-forming) (rxn01182_c0), EC 6.2.1.12
   ATP + CoA + 4-Coumarate -> PPi + AMP + H+ + 4-Coumaroyl-CoA  (cytosol_0)
   Genes: evm_27.model.AmTr_v1.0_scaffold00019.261 or evm_27.model.AmTr_v1.0_scaffold00048.51

14. R08767 (rxn15780_c0)
   H2O + NAD + CoA + 4-Coumaroyl-CoA <-> NADH + Acetyl-CoA + 4-Hydroxybenzoyl-CoA  (cytosol_0)
   Genes: unknown gene

15. 4-Hydroxybenzoyl-CoA hydrolase (rxn00965_c0), EC 3.1.2.23
   H2O + 4-Hydroxybenzoyl-CoA -> CoA + 2 H+ + 4-Hydroxybenzoate  (cytosol_0)
   Genes: unknown gene

16. trans-cinnamate,NADPH:oxygen oxidoreductase (4-hydroxylating) (rxn01611_r0), EC 1.14.13.11
   NADPH + O2 + H+ + (E)-Cinnamate -> H2O + NADP + 4-Coumarate  (endoplasmic_Reticulum_0)
   Genes: evm_27.model.AmTr_v1.0_scaffold00077.91 or evm_27.model.AmTr_v1.0_scaffold00025.258

17. 4 2 carboxyphenyl 4 oxobutanoyl CoA dehydratase cyclizing d0 (rxn05024_d0), EC 4.1.3.36
   H+ + Succinylbenzoyl-CoA -> H2O + 1,4-Dihydroxy-2-naphthoyl-CoA  (stroma_0)
   Genes: evm_27.model.AmTr_v1.0_scaffold00096.66

18. 1 4 dihydroxy 2 naphthoyl CoA hydrolase d0 (rxn05023_d0), EC 3.1.2.28
   H2O + 1,4-Dihydroxy-2-naphthoyl-CoA -> CoA + H+ + 1-4-Dihydroxy-2-naphthoate  (stroma_0)
   Genes: evm_27.model.AmTr_v1.0_scaffold00045.130 or evm_27.model.AmTr_v1.0_scaffold00032.246

19. 4 2 carboxyphenyl 4 oxobutanoyl CoA dehydratase cyclizing x0 (rxn05024_x0), EC 4.1.3.36
   H+ + Succinylbenzoyl-CoA -> H2O + 1,4-Dihydroxy-2-naphthoyl-CoA  (peroxisome_0)
   Genes: evm_27.model.AmTr_v1.0_scaffold00096.66

20. 1 4 dihydroxy 2 naphthoyl CoA hydrolase x0 (rxn05023_x0), EC 3.1.2.28
   H2O + 1,4-Dihydroxy-2-naphthoyl-CoA -> CoA + H+ + 1-4-Dihydroxy-2-naphthoate  (peroxisome_0)
   Genes: evm_27.model.AmTr_v1.0_scaffold00045.130 or evm_27.model.AmTr_v1.0_scaffold00032.246

21. solanesyl-diphosphate:4-hydroxybenzoate nonaprenyltransferase (rxn05034_m0), EC 2.5.1.39
   4-Hydroxybenzoate + Solanesyl diphosphate -> PPi + H+ + Nonaprenyl-4-hydroxybenzoate  (mitochondria_0)
   Genes: evm_27.model.AmTr_v1.0_scaffold00093.31

Genes: evm_27.model.AmTr_v1.0_scaffold00109.53, evm_27.model.AmTr_v1.0_scaffold00026.21, evm_27.model.AmTr_v1.0_scaffold00010.205, evm_27.model.AmTr_v1.0_scaffold00170.12, evm_27.model.AmTr_v1.0_scaffold00180.22, evm_27.model.AmTr_v1.0_scaffold00127.10, evm_27.model.AmTr_v1.0_scaffold00389.3, evm_27.model.AmTr_v1.0_scaffold00058.94, evm_27.model.AmTr_v1.0_scaffold03254.1, evm_27.model.AmTr_v1.0_scaffold00019.261, evm_27.model.AmTr_v1.0_scaffold00048.51, evm_27.model.AmTr_v1.0_scaffold00078.78, evm_27.model.AmTr_v1.0_scaffold00077.91, evm_27.model.AmTr_v1.0_scaffold00025.258, evm_27.model.AmTr_v1.0_scaffold00032.123, evm_27.model.AmTr_v1.0_scaffold00032.124, evm_27.model.AmTr_v1.0_scaffold00006.206, evm_27.model.AmTr_v1.0_scaffold00045.130, evm_27.model.AmTr_v1.0_scaffold00032.246, evm_27.model.AmTr_v1.0_scaffold00096.66, evm_27.model.AmTr_v1.0_scaffold00093.31, evm_27.model.AmTr_v1.0_scaffold00068.98